One subsystem of Model Exported from COBRA Toolbox (emilpaulitz/PCM), a genome-scale metabolic model of an organism or community that the file does not name: 10 reactions and 7 genes.

- H+, proton + Arogenate + 1.7 prot_G00027 -> H2O, water + CO2, carbon dioxide + Phenylalanine in the chloroplast. AGN dehydratase (EC 4.2.1.91), encoded by ATBla_1_1G17120. Rhea 12536, 12537; KEGG R00691; MetaNetX MNXR95958.
- H+, proton + Arogenate + 1.75027 prot_G00613 -> H2O, water + CO2, carbon dioxide + Phenylalanine in the chloroplast. AGN dehydratase (EC 4.2.1.91), encoded by ATBla_1_2G27290. Rhea 12536, 12537; KEGG R00691; MetaNetX MNXR95958.
- H+, proton + Arogenate + 1.60364 prot_G00829 -> H2O, water + CO2, carbon dioxide + Phenylalanine in the chloroplast. AGN dehydratase (EC 4.2.1.91), encoded by ATBla_1_3G16850. Rhea 12536, 12537; KEGG R00691; MetaNetX MNXR95958.
- H+, proton + Arogenate + 1.74148 prot_G01271 -> H2O, water + CO2, carbon dioxide + Phenylalanine in the chloroplast. AGN dehydratase (EC 4.2.1.91), encoded by ATBla_1_5G29490. Rhea 12536, 12537; KEGG R00691; MetaNetX MNXR95958.
- Chorismate + 2.43541e-05 prot_G00951 -> Prephenate in the chloroplast. Chorismate pyruvatemutase (EC 5.4.99.5), encoded by ATBla_1_3G38100. Rhea 13897, 13898; KEGG R01715; MetaNetX MNXR153200.
- Prephenate + 9.46846e-05 prot_G00951 -> Chorismate in the chloroplast. Chorismate pyruvatemutase (reversible) (EC 5.4.99.5), encoded by ATBla_1_3G38100. Rhea 13897, 13898; KEGG R01715; MetaNetX MNXR153200.
- Aspartate + Prephenate + 0.217949 prot_Q9SIE1 -> Oxaloacetate + Arogenate in the chloroplast. L-arogenate:2-oxoglutarate aminotransferase (reversible) (EC 2.6.1.57, 2.6.1.78), encoded by At2g22250. Rhea 20445, 20446; KEGG R01731; MetaNetX MNXR147400. Imported from aragem model, gpr from Uniprot
- Oxaloacetate + Arogenate + 0.0283333 prot_Q9SIE1 -> Aspartate + Prephenate in the chloroplast. L-arogenate:2-oxoglutarate aminotransferase (EC 2.6.1.57, 2.6.1.78), encoded by At2g22250. Rhea 20445, 20446; KEGG R01731; MetaNetX MNXR147400. Imported from aragem model, gpr from Uniprot
- Glutamate + Prephenate + 0.196343 prot_G00554 -> alpha-Ketoglutarate, 2-Oxoglutarate + Arogenate in the chloroplast. L-arogenate:2-oxoglutarate aminotransferase (reversible) (EC 2.6.1.79), encoded by ATBla_1_2G22170. Rhea 22880, 22881; KEGG R07276; MetaNetX MNXR149850.
- alpha-Ketoglutarate, 2-Oxoglutarate + Arogenate + 0.0589028 prot_G00554 -> Glutamate + Prephenate in the chloroplast. L-arogenate:2-oxoglutarate aminotransferase (EC 2.6.1.79), encoded by ATBla_1_2G22170. Rhea 22880, 22881; KEGG R07276; MetaNetX MNXR149850.

Subsystem: MetaCyc:L-phenylalanine biosynthesis II